AGORA2 Acinetobacter baumannii BZICU 2: Citric acid cycle
Organism: Acinetobacter baumannii BZICU 2
19 reactions and 22 genes.

reaction | equation | compartment | EC | gene rule | PMID
SUCD4: succinate dehyrdogenase | Flavin adenine dinucleotide reduced + Ubiquinone-8 ⇌ Flavin adenine dinucleotide oxidized + Ubiquinol-8 | cytosol | 1.3.99.1 | (B312_RS0108815 and B312_RS0108810) or B312_RS0108825 or B312_RS0108820 | -
3CARLPDH: 3-Carboxy-1-hydroxypropyl-ThPP:lipoamide | 3-Carboxy-1-hydroxypropyl-ThPP + lipoamide ⇌ S-Succinyldihydrolipoamide + Thiamine diphosphate | cytosol | 1.2.4.2 | 1210907.3.1713_13.peg or 1210907.3.1714_12.peg or 1210907.3.1715_11.peg | -
r0163c: 2-oxoglutarate dehydrogenase | 2-Oxoglutarate + proton + Thiamine diphosphate → 3-Carboxy-1-hydroxypropyl-ThPP + Carbon dioxide | cytosol | 1.2.4.2 | 1210907.3.1713_13.peg or 1210907.3.1714_12.peg or 1210907.3.1715_11.peg | -
ACONTa: aconitase (half-reaction A, Citrate hydro-lyase) | Citrate ⇌ cis-Aconitate + Water | cytosol | 4.2.1.3 | B312_RS0101745 or (B312_RS0101745 and B312_RS0116800) | -
ACONTb: aconitase (half-reaction B, Isocitrate hydro-lyase) | cis-Aconitate + Water ⇌ Isocitrate | cytosol | 4.2.1.3 | B312_RS0101745 or (B312_RS0116800 and B312_RS0101745) | -
ICDHy: Isocitrate Dehydrogenase (NADP) | Isocitrate + Nicotinamide adenine dinucleotide phosphate → 2-Oxoglutarate + Carbon dioxide + Nicotinamide adenine dinucleotide phosphate - reduced | cytosol | 1.1.1.42 | 1210907.3.678_7.peg or 1210907.3.680_10.peg or 1210907.3.680_10.peg | -
ICL: Isocitrate lyase | Isocitrate → glyoxylate + Succinate | cytosol | 4.1.3.1 | 1210907.3.1408_41.peg | -
SUCD1i: succinate dehydrogenase | Flavin adenine dinucleotide oxidized + Succinate → Flavin adenine dinucleotide reduced + Fumarate | cytosol | - | - | -
FRD7: fumarate reductase | Fumarate + Ubiquinol-8 → Ubiquinone-8 + Succinate | cytosol | 1.3.99.1 | - | -
SUCDi: succinate dehydrogenase (irreversible) | Ubiquinone-8 + Succinate → Fumarate + Ubiquinol-8 | cytosol | 1.3.5.2 | 1210907.3.1719_33.peg or 1210907.3.1720_29.peg | -
FUM: Fumarase | Fumarate + Water ⇌ L-malate | cytosol | 4.2.1.2 | 1210907.3.229_36.peg or 1210907.3.3300_34.peg | -
MALFADOi: (S)-Malate:FAD oxidoreductase, irreversible | Flavin adenine dinucleotide oxidized + L-malate → Flavin adenine dinucleotide reduced + Oxaloacetate | cytosol | - | B312_RS0106715 | -
CS: citrate synthase | Acetyl-CoA + Water + Oxaloacetate → Citrate + Coenzyme A + proton | cytosol | 2.3.3.1, 2.3.3.16, 2.3.3.3 | - | -
OAASr: Oxaloacetate synthase, reversible | Citrate + Coenzyme A + proton ⇌ Acetyl-CoA + Water + Oxaloacetate | cytosol | 2.3.3.1, 2.3.3.3, 4.1.3.7 | 1210907.3.1721.peg | -
MDH: Malate Dehydrogenase | L-malate + Nicotinamide adenine dinucleotide ⇌ proton + Nicotinamide adenine dinucleotide - reduced + Oxaloacetate | cytosol | 1.1.1.299, 1.1.1.37 | 1210907.3.3388_38.peg | -
ME1: malic enzyme (NAD) | L-malate + Nicotinamide adenine dinucleotide → Carbon dioxide + Nicotinamide adenine dinucleotide - reduced + Pyruvate | cytosol | 1.1.1.38 | B312_RS0108605 | -
SUCDimq: succinate dehydrogenase (irreversible) (menaquinone8) | Menaquinone 8 + Succinate → Fumarate + Menaquinol 8 | cytosol | - | 1210907.3.1719_33.peg or 1210907.3.1720_29.peg | -
SUCOAS: succinyl-CoA synthetase (ADP-forming) | ATP + Coenzyme A + Succinate ⇌ ADP + hydrogenphosphate + Succinyl-CoA | cytosol | 6.2.1.5 | 1210907.3.1711_20.peg or 1210907.3.1712_21.peg | -
r0556ci: succinyl-CoA:enzyme N6-(dihydrolipoyl)lysine S-succinyltransferase, irreversible | dihydrolipoamide + Succinyl-CoA → S-Succinyldihydrolipoamide + Coenzyme A | cytosol | - | 1210907.3.1713_13.peg or 1210907.3.1714_12.peg or 1210907.3.1715_11.peg | -

Genes: 1210907.3.1713_13.peg, 1210907.3.1714_12.peg, 1210907.3.1715_11.peg, B312_RS0101745, B312_RS0116800, 1210907.3.229_36.peg, 1210907.3.3300_34.peg, 1210907.3.678_7.peg, 1210907.3.680_10.peg, 1210907.3.1408_41.peg, B312_RS0106715, 1210907.3.3388_38.peg, B312_RS0108605, 1210907.3.1721.peg, B312_RS0108815, B312_RS0108810, B312_RS0108825, B312_RS0108820, 1210907.3.1719_33.peg, 1210907.3.1720_29.peg, 1210907.3.1711_20.peg, 1210907.3.1712_21.peg